A KEGG organism pathway
Organism: Anaeromyxobacter dehalogenans 2CP-C (Prokaryotes > Bacteria > Myxococcota > Anaeromyxobacter)
Derived from the reference map by orthology, which does not show that the pathway is active here.

[Reaction sequence 1 (genes listed for only part of it)]
(1) Glycine => L-Serine. 5,10-Methylenetetrahydrofolate + Glycine + H2O <=> Tetrahydrofolate + L-Serine (R00945, EC 2.1.2.1). Catalysed by glycine hydroxymethyltransferase: Adeh_2744.
(2) L-Serine => Hydroxypyruvate. L-Serine + Glyoxylate <=> Hydroxypyruvate + Glycine (R00588, EC 2.6.1.45). Catalysed by alanine-glyoxylate transaminase / serine-glyoxylate transaminase / serine-pyruvate transaminase: Adeh_2994.
(3) Hydroxypyruvate => D-Glycerate. Reaction R01388. No gene is listed for this step.
(4) D-Glycerate => 2-Phospho-D-glycerate. D-Glycerate + ATP <=> 2-Phospho-D-glycerate + ADP (R08572, EC 2.7.1.165). Catalysed by glycerate 2-kinase: Adeh_3968.
(5) 2-Phospho-D-glycerate <=> Phosphoenolpyruvate. 2-Phospho-D-glycerate <=> Phosphoenolpyruvate + H2O (R00658, EC 4.2.1.11). Catalysed by enolase 1/2/3: Adeh_1642.
(6) Phosphoenolpyruvate => Oxaloacetate. Reaction R00345. No gene is listed for this step.
(7) Oxaloacetate => (S)-Malate. (S)-Malate + NAD+ <=> Oxaloacetate + NADH + H+ (R00342, EC 1.1.1.37). Catalysed by malate dehydrogenase: Adeh_1626, Adeh_2226.
(8) (S)-Malate => L-Malyl-CoA. Reaction R01256. No gene is listed for this step.
(9) L-Malyl-CoA => Glyoxylate. Reaction R00473. No gene is listed for this step.
(10) Glyoxylate => Glycine. Reaction R00588 (Adeh_2994), as in step 2 of reaction sequence 1.

[Reaction sequence 2 (genes listed for only part of it)]
(1) 3-Phospho-D-glycerate => 3-Phosphonooxypyruvate. 3-Phospho-D-glycerate + NAD+ <=> 3-Phosphonooxypyruvate + NADH + H+ (R01513, EC 1.1.1.95). Catalysed by D-3-phosphoglycerate dehydrogenase / 2-oxoglutarate reductase: Adeh_1262, Adeh_2960.
(2) 3-Phosphonooxypyruvate => O-Phospho-L-serine. O-Phospho-L-serine + 2-Oxoglutarate <=> 3-Phosphonooxypyruvate + L-Glutamate (R04173, EC 2.6.1.52). Catalysed by phosphoserine aminotransferase: Adeh_2622.
(3) O-Phospho-L-serine => L-Serine. Reaction R00582. No gene is listed for this step.

[Further reactions]
Coenzyme M 7-mercaptoheptanoylthreonine-phosphate heterodisulfide => Coenzyme B + Coenzyme M. Coenzyme B + Coenzyme M + 2 Oxidized ferredoxin <=> Coenzyme M 7-mercaptoheptanoylthreonine-phosphate heterodisulfide + 2 Reduced ferredoxin + 2 H+ (R11931, EC 1.8.7.3). Catalysed by heterodisulfide reductase subunit A2: Adeh_4164.
Coenzyme M 7-mercaptoheptanoylthreonine-phosphate heterodisulfide => Coenzyme B + Coenzyme M. Coenzyme B + Coenzyme M + 2 Coenzyme F420 + 2 Reduced ferredoxin + 2 H+ <=> Coenzyme M 7-mercaptoheptanoylthreonine-phosphate heterodisulfide + 2 Reduced coenzyme F420 + 2 Oxidized ferredoxin (R11928, EC 1.8.98.4). Catalysed by heterodisulfide reductase subunit A2: Adeh_4164.
Coenzyme M 7-mercaptoheptanoylthreonine-phosphate heterodisulfide => Coenzyme B + Coenzyme M. Coenzyme B + Coenzyme M + 2 Reduced ferredoxin + 2 H+ <=> Coenzyme M 7-mercaptoheptanoylthreonine-phosphate heterodisulfide + 2 Oxidized ferredoxin + 2 Hydrogen (R11943, EC 1.8.98.5). Catalysed by heterodisulfide reductase subunit A2: Adeh_4164; F420-non-reducing hydrogenase large subunit: Adeh_4162; F420-non-reducing hydrogenase small subunit: Adeh_4163.
Coenzyme M 7-mercaptoheptanoylthreonine-phosphate heterodisulfide => Coenzyme B + Coenzyme M. Coenzyme B + Coenzyme M + 2 Reduced ferredoxin + 2 CO2 + 2 H+ <=> Coenzyme M 7-mercaptoheptanoylthreonine-phosphate heterodisulfide + 2 Oxidized ferredoxin + 2 Formate (R11944, EC 1.8.98.6). Catalysed by heterodisulfide reductase subunit A2: Adeh_4164.
Acetate <=> Acetyl phosphate. ATP + Acetate <=> ADP + Acetyl phosphate (R00315, EC 2.7.2.1). Catalysed by acetate kinase: Adeh_2897, Adeh_3910.
Acetyl phosphate <=> Acetyl-CoA. Acetyl-CoA + Orthophosphate <=> CoA + Acetyl phosphate (R00230, EC 2.3.1.8). Catalysed by phosphate acetyltransferase: Adeh_2896.
Acetate <=> Acetyl-CoA. ATP + Acetate + CoA <=> AMP + Diphosphate + Acetyl-CoA (R00235, EC 6.2.1.1). Catalysed by acetyl-CoA synthetase: Adeh_2047, Adeh_2619, Adeh_3396.
(2R)-3-Sulfolactate => 3-Sulfopyruvate. (2R)-3-Sulfolactate + NAD+ <=> 3-Sulfopyruvate + NADH + H+ (R07136, EC 1.1.1.37). Catalysed by malate dehydrogenase: Adeh_1626, Adeh_2226.
Glycerone phosphate <=> D-Fructose 1,6-bisphosphate. D-Fructose 1,6-bisphosphate <=> Glycerone phosphate + D-Glyceraldehyde 3-phosphate (R01068, EC 4.1.2.13). Catalysed by fructose-bisphosphate aldolase, class I: Adeh_2510.
D-Fructose 6-phosphate => D-Fructose 1,6-bisphosphate. ATP + D-Fructose 6-phosphate <=> ADP + D-Fructose 1,6-bisphosphate (R00756, EC 2.7.1.11). Catalysed by ATP-dependent phosphofructokinase / diphosphate-dependent phosphofructokinase: Adeh_2085.
L-Serine => 5,10-Methylenetetrahydromethanopterin. L-Serine + 5,6,7,8-Tetrahydromethanopterin <=> 5,10-Methylenetetrahydromethanopterin + Glycine + H2O (R09099, EC 2.1.2.1). Catalysed by glycine hydroxymethyltransferase: Adeh_2744.
2-Phospho-D-glycerate <=> 3-Phospho-D-glycerate (R01518, EC 5.4.2.12). Catalysed by 2,3-bisphosphoglycerate-independent phosphoglycerate mutase: Adeh_0235, Adeh_2477.
CO2 => Formate. Formate + NADP+ <=> CO2 + NADPH + H+ (R00134, EC 1.17.1.10). Catalysed by formate dehydrogenase (NADP+) beta subunit: Adeh_2406.
Formate => CO2. Formate + NAD+ <=> H+ + CO2 + NADH (R00519, EC 1.17.1.9). Catalysed by formate dehydrogenase major subunit: Adeh_0824, Adeh_2088, Adeh_2089, Adeh_3754; formate dehydrogenase iron-sulfur subunit: Adeh_0823, Adeh_2087, Adeh_3755; formate dehydrogenase subunit gamma: Adeh_3756.
Pyruvate => Phosphoenolpyruvate. ATP + Pyruvate + H2O <=> AMP + Phosphoenolpyruvate + Orthophosphate (R00199, EC 2.7.9.2). Catalysed by pyruvate, water dikinase: Adeh_2962.

Name of this pathway: Methane metabolism - Anaeromyxobacter dehalogenans 2CP-C
KEGG pathway ade00680
Class: Metabolism > Energy metabolism
